AGORA 1.03 Actinomyces urogenitalis DSM 15434, a genome-scale metabolic model of Actinomyces urogenitalis DSM 15434: subsystems with one or two reactions

Aminobenzoate degradation
1. 4-Nitrophenyl phosphate phosphohydrolase
   4-nitrophenyl phosphate(2-) + H2O -> H+ + phosphate + 4-Hydroxynitrobenzene, p-Nitrophenol  (cytosol)
   Genes: g.1979.peg.2123 or g.1979.peg.2008

Methane metabolism
1. 6-phospho-3-hexuloisomerase
   D-arabino-6-Phospho-hex-3-ulose <-> D-Fructose 6-phosphate  (cytosol)
   Genes: g.1979.peg.1666

beta-Alanine metabolism
1. Aminobutyraldehyde Dehydrogenase, EC 1.2.1.-, 1.2.1.19, 1.2.1.3
   4-Aminobutanal + H2O + NAD+ -> 4-Aminobutanoate + 2 H+ + NADH  (cytosol)
   Genes: g.1979.peg.1312
2. Aspartate 1-Decarboxylase, EC 4.1.1.11, 4.1.1.15
   L-aspartate(1-) + H+ -> beta-alanine + CO2  (cytosol)
   Genes: 525246.3.peg.611

Butanoate metabolism
1. acetolactate decarboxylase, EC 4.1.1.5
   (S)-2-Acetolactate + H+ -> (R)-Acetoin + CO2  (cytosol)
   Genes: g.1979.peg.1481
2. (R)-3-Hydroxybutanoate:NAD+ oxidoreductase, EC 1.1.1.30
   (R)-3-hydroxybutyrate + NAD+ <-> acetoacetate + H+ + NADH  (cytosol)
   Genes: g.1979.peg.1799

Fatty acid oxidation
1. Acetyl Coenzyme A Acp Transacylase, EC 2.3.1.-, 2.3.1.179, 2.3.1.180
   acyl carrier protein + Acetyl-CoA <-> Acetyl-ACP + CoA  (cytosol)
   Genes: unknown gene and g.1979.peg.1682
2. Malonyl Coenzyme A-Acp Transacylase, EC 2.3.1.-, 2.3.1.0, 2.3.1.39
   acyl carrier protein + Malonyl-CoA <-> CoA + Malonyl-[acyl-carrier protein]  (cytosol)
   Genes: g.1979.peg.1868

Glutathione metabolism
1. Alanyl Aminopeptidase (Cys-Gly), EC 3.4.11.1, 3.4.11.2, 3.4.11.23
   L-cysteinylglycine + H2O -> L-cysteine + Glycine  (cytosol)
   Genes: (g.1979.peg.1225 or g.1979.peg.1879) or g.1979.peg.1486 or (g.1979.peg.2201 or g.1979.peg.409)
2. Gamma-glutamyltransferase
   L-cysteinylglycine + L-glutamate(1-) -> Reduced glutathione + H2O  (cytosol)
   Genes: unknown gene

Biotin metabolism
1. biotin-carboxyl-carrier-protein:carbon-dioxide ligase (ADP-forming)
   Holocarboxylase (biotin covalent bound to Lys residue of apoC) + ATP + Bicarbonate -> ADP + Carboxybiotin-carboxyl-carrier protein + H+ + phosphate  (cytosol)
   Genes: g.1979.peg.525 and unknown gene and g.1979.peg.525 and unknown gene

Benzoate degradation
1. 4-carboxymuconolactone decarboxylase, EC 4.1.1.44
   2-Carboxy-2,5-dihydro-5-oxofuran-2-acetate + H+ -> 5-Oxo-4,5-dihydrofuran-2-acetate + CO2  (cytosol)
   Genes: g.1979.peg.1577 or g.1979.peg.2095
2. 2-Carboxy-2,5-dihydro-5-oxofuran-2-acetate lyase (decyclizing)
   2-Carboxy-2,5-dihydro-5-oxofuran-2-acetate <-> 3-Carboxy-cis,cis-muconate + H+  (cytosol)
   Genes: g.1979.peg.1307

Glyoxylate and dicarboxylate metabolism
1. Formate Dehydrogenase, EC 1.2.1.2
   Formate + NAD+ -> CO2 + NADH  (cytosol)
   Genes: g.1979.peg.1618 or g.1979.peg.1700 or g.1979.peg.1439
2. Glycoaldehyde:CO2 ligase
   CO2 + glycolaldehyde -> H+ + 3-hydroxypyruvate  (cytosol)
   Genes: g.1979.peg.2095 or g.1979.peg.1577

Nucleotide sugar metabolism
1. Glucose-1-Phosphate Thymidylyltransferase, EC 2.7.7.24
   dTTP + D-Glucose 1-phosphate + H+ -> dTDP-glucose(2-) + Diphosphate  (cytosol)
   Genes: g.1979.peg.22
2. DTDPglucose 4, 6-Dehydratase, EC 4.2.1.46
   dTDP-glucose(2-) -> dTDP-4-dehydro-6-deoxy-alpha-D-glucose(2-) + H2O  (cytosol)
   Genes: g.1979.peg.881

Ascorbate and aldarate metabolism
1. galactarate dehydratase, EC 4.2.1.42
   D-Galactarate -> 5-Dehydro-4-deoxy-D-glucarate + H2O  (cytosol)
   Genes: g.1979.peg.881

tRNA Charging
1. glutamyl-tRNA reductase, EC 1.2.1.70
   L-Glutamyl-tRNA(Glu) + H+ + NADPH -> L-Glutamate 1-semialdehyde + NADP+ + tRNA (Glu)  (cytosol)
   Genes: g.1979.peg.1552
2. Glutamyl-tRNA synthetase, EC 6.1.1, 6.1.1.17, 6.1.1.24
   ATP + L-glutamate(1-) + tRNA (Glu) -> AMP + L-Glutamyl-tRNA(Glu) + Diphosphate  (cytosol)
   Genes: g.1979.peg.1161

Tetrahydrobiopterin metabolism
1. GTP Cyclohydrolase I, EC 3.5.4.16
   GTP + H2O -> 7,8-dihydroneopterin 3-triphosphate(4-) + Formate + H+  (cytosol)
   Genes: 525246.3.peg.604

Miscellaneous
1. Carboxylic Acid Dissociation
   CO2 + H2O <-> H+ + Bicarbonate  (cytosol)
   Genes: g.1979.peg.2193
2. Inorganic Triphosphatase, EC 3.6.1.25
   H2O + triphosphate(5-) -> H+ + phosphate + Diphosphate  (cytosol)

Squalene and cholesterol synthesis
1. Isopentenyl-Diphosphate D-Isomerase, EC 5.3.3.2
   Isopentenyl diphosphate <-> Dimethylallyl diphosphate  (cytosol)
   Genes: g.1979.peg.712
2. Mevalonate Kinase (ATP) Cytosol
   ATP + (R)-mevalonate -> (R)-5-phosphonatomevalonate(3-) + ADP + H+  (cytosol)
   Genes: g.1979.peg.264

O-Glycan degradation
1. Sialidase, Cytosol (Neu2)
   GT1b + H2O -> N-acetylneuraminate + GD1b  (cytosol)
   Genes: g.1979.peg.2111 or g.1979.peg.1170 or g.1979.peg.492

Nitrogen metabolism
1. Nitrate reductase (Ubiquinol-8)
   2 H+ [cytosol] + Nitrate [cytosol] + Ubiquinol-8 [cytosol] -> H2O [cytosol] + 2 H+ [extracellular space] + Nitrite [cytosol] + Ubiquinone-8 [cytosol]
   Genes: 525246.3.peg.1297 and 525246.3.peg.1298 and 525246.3.peg.1299 and 525246.3.peg.1300
2. Nitrate reductase (Menaquinol-8)
   2 H+ [cytosol] + Menaquinol 8 [cytosol] + Nitrate [cytosol] -> H2O [cytosol] + 2 H+ [extracellular space] + Menaquinone 8 [cytosol] + Nitrite [cytosol]
   Genes: 525246.3.peg.1297 and 525246.3.peg.1298 and 525246.3.peg.1299 and 525246.3.peg.1300

Oxidative phosphorylation
1. Inorganic Diphosphatase, EC 3.6.1.1
   H2O + Diphosphate -> H+ + 2 phosphate  (cytosol)
   Genes: g.1979.peg.1910

Vitamin A metabolism
1. Retinol Dehydrogenase (All-Trans), EC 1.1.1.1, 1.1.1.105
   NAD+ + All-trans-Retinol <-> H+ + NADH + All-trans-Retinal  (cytosol)
   Genes: g.1979.peg.1624 or g.1979.peg.1501 or g.1979.peg.1724

ROS detoxification
1. Superoxide Dismutase, EC 1.15.1.1
   2 H+ + 2 superoxide -> Hydrogen peroxide + O2  (cytosol)
   Genes: g.1979.peg.490
2. hydrogen peroxide reductase (thioredoxin), EC 1.11.1.15, 1.11.1.16
   Hydrogen peroxide + Reduced thioredoxin -> 2 H2O + Oxidized thioredoxin  (cytosol)
   Genes: g.1979.peg.119 or g.1979.peg.1635

Others
1. Peptide-methionine thioredoxin-disulfide S-oxidoreductase
   H2O + Peptide-L-methionine + Oxidized thioredoxin <-> Peptide-L-methionine (R)-S-oxide + Reduced thioredoxin  (cytosol)
   Genes: g.1979.peg.1712

CoA catabolism
1. ATP:Pantothenate 4-Phosphotransferase, EC 2.7.1.33
   N-[(R)-pantothenoyl]-L-cysteinate + ATP <-> N-((R)-4-Phosphopantothenoyl)-L-cysteine + ADP + H+  (cytosol)
   Genes: g.1979.peg.1153 or g.1979.peg.1358

Bile acid synthesis
1. Alcohol Dehydrogenase Bile Acid Biosynthesis
   NAD+ + 5beta-cholestane-3alpha,7alpha,26-triol <-> H+ + NADH + 3alpha,7alpha-dihydroxy-5beta-cholestan-26-al  (cytosol)
   Genes: g.1979.peg.1501 or g.1979.peg.1624 or g.1979.peg.1724